One subsystem of AGORA2 Acinetobacter baumannii Naval 72, a genome-scale metabolic model of Acinetobacter baumannii Naval 72, version 2.01: 5 reactions and 4 genes.

1. L-Arabinonate hydro-lyase, EC 4.2.1.25
   L-Arabinonate <=> 2-Dehydro-3-deoxy-L-pentonate + Water  (cytosol)
   Genes: ACINNAV72_RS09740

2. galactarate dehydratase, EC 4.2.1.42
   D-Galactarate => 5-Dehydro-4-deoxy-D-glucarate + Water  (cytosol)
   Genes: ACINNAV72_RS09485

3. 5-Dehydro-4-deoxy-D-glucarate hydro-lyase (decarboxylating), irreversible
   5-Dehydro-4-deoxy-D-glucarate + proton => 2,5-Dioxopentanoate + Carbon dioxide + Water  (cytosol)
   Genes: ACINNAV72_RS09470

4. glucarate dehydratase, EC 4.2.1.40
   D-glucarate(2-) => 5-Dehydro-4-deoxy-D-glucarate + Water  (cytosol)
   Genes: ACINNAV72_RS09475

5. D-glucarate hydro-lyase, EC 4.2.1.40
   D-glucarate(2-) => 2-Dehydro-3-deoxy-D-glucarate + Water  (cytosol)
   Genes: ACINNAV72_RS09475

Genes: ACINNAV72_RS09740, ACINNAV72_RS09470, ACINNAV72_RS09485, ACINNAV72_RS09475

Subsystem: Ascorbate and aldarate metabolism